One subsystem of Mycoplasmoidaceae_MAG_01_testmultiplegenomes (TheMEMOLab/SalmonMicrobialGenomeAtlas_SMGA), a genome-scale metabolic model of an organism or community that the file does not name: 116 reactions and 128 genes.

1. Demand for ATP, Cytosolic
   ATP + H2O -> ADP + H+ + phosphate  (cytosol)

2. DNA replication
   -> DNA replication  (cytosol)
   Genes: (Mycoplasmoidaceae_MAG_01__testmultiplegenomes.RAST.CDS.719 or Mycoplasmoidaceae_MAG_01__testmultiplegenomes.RAST.CDS.714 or Mycoplasmoidaceae_MAG_01__testmultiplegenomes.RAST.CDS.716 or Mycoplasmoidaceae_MAG_01__testmultiplegenomes.RAST.CDS.715) or (Mycoplasmoidaceae_MAG_01__testmultiplegenomes.RAST.CDS.276 and (Mycoplasmoidaceae_MAG_01__testmultiplegenomes.RAST.CDS.121 or Mycoplasmoidaceae_MAG_01__testmultiplegenomes.RAST.CDS.122) and (Mycoplasmoidaceae_MAG_01__testmultiplegenomes.RAST.CDS.226 or Mycoplasmoidaceae_MAG_01__testmultiplegenomes.RAST.CDS.528 or Mycoplasmoidaceae_MAG_01__testmultiplegenomes.RAST.CDS.529) and Mycoplasmoidaceae_MAG_01__testmultiplegenomes.RAST.CDS.526 and (Mycoplasmoidaceae_MAG_01__testmultiplegenomes.RAST.CDS.588 or Mycoplasmoidaceae_MAG_01__testmultiplegenomes.RAST.CDS.589) and (Mycoplasmoidaceae_MAG_01__testmultiplegenomes.RAST.CDS.225 or Mycoplasmoidaceae_MAG_01__testmultiplegenomes.RAST.CDS.523 or Mycoplasmoidaceae_MAG_01__testmultiplegenomes.RAST.CDS.222 or Mycoplasmoidaceae_MAG_01__testmultiplegenomes.RAST.CDS.525 or Mycoplasmoidaceae_MAG_01__testmultiplegenomes.RAST.CDS.224) and (Mycoplasmoidaceae_MAG_01__testmultiplegenomes.RAST.CDS.855 or Mycoplasmoidaceae_MAG_01__testmultiplegenomes.RAST.CDS.856) and (Mycoplasmoidaceae_MAG_01__testmultiplegenomes.RAST.CDS.671 or Mycoplasmoidaceae_MAG_01__testmultiplegenomes.RAST.CDS.672 or Mycoplasmoidaceae_MAG_01__testmultiplegenomes.RAST.CDS.670 or Mycoplasmoidaceae_MAG_01__testmultiplegenomes.RAST.CDS.669 or Mycoplasmoidaceae_MAG_01__testmultiplegenomes.RAST.CDS.673) and Mycoplasmoidaceae_MAG_01__testmultiplegenomes.RAST.CDS.72) or (Mycoplasmoidaceae_MAG_01__testmultiplegenomes.RAST.CDS.352 or Mycoplasmoidaceae_MAG_01__testmultiplegenomes.RAST.CDS.353)

3. Protein biosynthesis
   -> Protein biosynthesis  (cytosol)
   Genes: ((Mycoplasmoidaceae_MAG_01__testmultiplegenomes.RAST.CDS.949 or Mycoplasmoidaceae_MAG_01__testmultiplegenomes.RAST.CDS.950) and Mycoplasmoidaceae_MAG_01__testmultiplegenomes.RAST.CDS.311 and (Mycoplasmoidaceae_MAG_01__testmultiplegenomes.RAST.CDS.472 or Mycoplasmoidaceae_MAG_01__testmultiplegenomes.RAST.CDS.471 or Mycoplasmoidaceae_MAG_01__testmultiplegenomes.RAST.CDS.8 or Mycoplasmoidaceae_MAG_01__testmultiplegenomes.RAST.CDS.7) and Mycoplasmoidaceae_MAG_01__testmultiplegenomes.RAST.CDS.216 and (Mycoplasmoidaceae_MAG_01__testmultiplegenomes.RAST.CDS.92 or Mycoplasmoidaceae_MAG_01__testmultiplegenomes.RAST.CDS.93 or Mycoplasmoidaceae_MAG_01__testmultiplegenomes.RAST.CDS.94) and (Mycoplasmoidaceae_MAG_01__testmultiplegenomes.RAST.CDS.215 or Mycoplasmoidaceae_MAG_01__testmultiplegenomes.RAST.CDS.214) and Mycoplasmoidaceae_MAG_01__testmultiplegenomes.RAST.CDS.416 and (Mycoplasmoidaceae_MAG_01__testmultiplegenomes.RAST.CDS.812 or Mycoplasmoidaceae_MAG_01__testmultiplegenomes.RAST.CDS.814) and Mycoplasmoidaceae_MAG_01__testmultiplegenomes.RAST.CDS.286 and (Mycoplasmoidaceae_MAG_01__testmultiplegenomes.RAST.CDS.1056 or Mycoplasmoidaceae_MAG_01__testmultiplegenomes.RAST.CDS.1057 or Mycoplasmoidaceae_MAG_01__testmultiplegenomes.RAST.CDS.1055) and Mycoplasmoidaceae_MAG_01__testmultiplegenomes.RAST.CDS.294 and Mycoplasmoidaceae_MAG_01__testmultiplegenomes.RAST.CDS.843 and Mycoplasmoidaceae_MAG_01__testmultiplegenomes.RAST.CDS.419 and (Mycoplasmoidaceae_MAG_01__testmultiplegenomes.RAST.CDS.34 or Mycoplasmoidaceae_MAG_01__testmultiplegenomes.RAST.CDS.33) and Mycoplasmoidaceae_MAG_01__testmultiplegenomes.RAST.CDS.292 and Mycoplasmoidaceae_MAG_01__testmultiplegenomes.RAST.CDS.666 and Mycoplasmoidaceae_MAG_01__testmultiplegenomes.RAST.CDS.293 and Mycoplasmoidaceae_MAG_01__testmultiplegenomes.RAST.CDS.146 and Mycoplasmoidaceae_MAG_01__testmultiplegenomes.RAST.CDS.312 and Mycoplasmoidaceae_MAG_01__testmultiplegenomes.RAST.CDS.313 and Mycoplasmoidaceae_MAG_01__testmultiplegenomes.RAST.CDS.811 and Mycoplasmoidaceae_MAG_01__testmultiplegenomes.RAST.CDS.483 and Mycoplasmoidaceae_MAG_01__testmultiplegenomes.RAST.CDS.262 and Mycoplasmoidaceae_MAG_01__testmultiplegenomes.RAST.CDS.299 and (Mycoplasmoidaceae_MAG_01__testmultiplegenomes.RAST.CDS.890 or Mycoplasmoidaceae_MAG_01__testmultiplegenomes.RAST.CDS.886 or Mycoplasmoidaceae_MAG_01__testmultiplegenomes.RAST.CDS.888 or Mycoplasmoidaceae_MAG_01__testmultiplegenomes.RAST.CDS.889) and (Mycoplasmoidaceae_MAG_01__testmultiplegenomes.RAST.CDS.67 or Mycoplasmoidaceae_MAG_01__testmultiplegenomes.RAST.CDS.69 or Mycoplasmoidaceae_MAG_01__testmultiplegenomes.RAST.CDS.68) and Mycoplasmoidaceae_MAG_01__testmultiplegenomes.RAST.CDS.288 and Mycoplasmoidaceae_MAG_01__testmultiplegenomes.RAST.CDS.298 and Mycoplasmoidaceae_MAG_01__testmultiplegenomes.RAST.CDS.613 and Mycoplasmoidaceae_MAG_01__testmultiplegenomes.RAST.CDS.277 and Mycoplasmoidaceae_MAG_01__testmultiplegenomes.RAST.CDS.285 and Mycoplasmoidaceae_MAG_01__testmultiplegenomes.RAST.CDS.680 and (Mycoplasmoidaceae_MAG_01__testmultiplegenomes.RAST.CDS.296 or Mycoplasmoidaceae_MAG_01__testmultiplegenomes.RAST.CDS.295) and Mycoplasmoidaceae_MAG_01__testmultiplegenomes.RAST.CDS.297 and (Mycoplasmoidaceae_MAG_01__testmultiplegenomes.RAST.CDS.850 or Mycoplasmoidaceae_MAG_01__testmultiplegenomes.RAST.CDS.852) and Mycoplasmoidaceae_MAG_01__testmultiplegenomes.RAST.CDS.287 and Mycoplasmoidaceae_MAG_01__testmultiplegenomes.RAST.CDS.149 and Mycoplasmoidaceae_MAG_01__testmultiplegenomes.RAST.CDS.317 and (Mycoplasmoidaceae_MAG_01__testmultiplegenomes.RAST.CDS.922 or Mycoplasmoidaceae_MAG_01__testmultiplegenomes.RAST.CDS.923) and Mycoplasmoidaceae_MAG_01__testmultiplegenomes.RAST.CDS.304 and Mycoplasmoidaceae_MAG_01__testmultiplegenomes.RAST.CDS.612 and (Mycoplasmoidaceae_MAG_01__testmultiplegenomes.RAST.CDS.645 or Mycoplasmoidaceae_MAG_01__testmultiplegenomes.RAST.CDS.646) and Mycoplasmoidaceae_MAG_01__testmultiplegenomes.RAST.CDS.795 and (Mycoplasmoidaceae_MAG_01__testmultiplegenomes.RAST.CDS.983 or Mycoplasmoidaceae_MAG_01__testmultiplegenomes.RAST.CDS.982) and Mycoplasmoidaceae_MAG_01__testmultiplegenomes.RAST.CDS.300 and Mycoplasmoidaceae_MAG_01__testmultiplegenomes.RAST.CDS.346 and Mycoplasmoidaceae_MAG_01__testmultiplegenomes.RAST.CDS.283 and Mycoplasmoidaceae_MAG_01__testmultiplegenomes.RAST.CDS.776 and Mycoplasmoidaceae_MAG_01__testmultiplegenomes.RAST.CDS.280 and Mycoplasmoidaceae_MAG_01__testmultiplegenomes.RAST.CDS.246 and (Mycoplasmoidaceae_MAG_01__testmultiplegenomes.RAST.CDS.279 or Mycoplasmoidaceae_MAG_01__testmultiplegenomes.RAST.CDS.278) and (Mycoplasmoidaceae_MAG_01__testmultiplegenomes.RAST.CDS.754 or Mycoplasmoidaceae_MAG_01__testmultiplegenomes.RAST.CDS.752) and Mycoplasmoidaceae_MAG_01__testmultiplegenomes.RAST.CDS.777 and Mycoplasmoidaceae_MAG_01__testmultiplegenomes.RAST.CDS.303 and Mycoplasmoidaceae_MAG_01__testmultiplegenomes.RAST.CDS.761 and Mycoplasmoidaceae_MAG_01__testmultiplegenomes.RAST.CDS.751 and Mycoplasmoidaceae_MAG_01__testmultiplegenomes.RAST.CDS.644) or (Mycoplasmoidaceae_MAG_01__testmultiplegenomes.RAST.CDS.727 or Mycoplasmoidaceae_MAG_01__testmultiplegenomes.RAST.CDS.726) or Mycoplasmoidaceae_MAG_01__testmultiplegenomes.RAST.CDS.924 or Mycoplasmoidaceae_MAG_01__testmultiplegenomes.RAST.CDS.347

4. RNA transcription
   -> RNA transcription  (cytosol)
   Genes: (Mycoplasmoidaceae_MAG_01__testmultiplegenomes.RAST.CDS.609 or Mycoplasmoidaceae_MAG_01__testmultiplegenomes.RAST.CDS.610 or Mycoplasmoidaceae_MAG_01__testmultiplegenomes.RAST.CDS.608 or Mycoplasmoidaceae_MAG_01__testmultiplegenomes.RAST.CDS.607 or Mycoplasmoidaceae_MAG_01__testmultiplegenomes.RAST.CDS.605 or Mycoplasmoidaceae_MAG_01__testmultiplegenomes.RAST.CDS.603 or Mycoplasmoidaceae_MAG_01__testmultiplegenomes.RAST.CDS.604 or Mycoplasmoidaceae_MAG_01__testmultiplegenomes.RAST.CDS.606 or Mycoplasmoidaceae_MAG_01__testmultiplegenomes.RAST.CDS.602 or Mycoplasmoidaceae_MAG_01__testmultiplegenomes.RAST.CDS.601) and (Mycoplasmoidaceae_MAG_01__testmultiplegenomes.RAST.CDS.95 or Mycoplasmoidaceae_MAG_01__testmultiplegenomes.RAST.CDS.96) and (Mycoplasmoidaceae_MAG_01__testmultiplegenomes.RAST.CDS.608 or Mycoplasmoidaceae_MAG_01__testmultiplegenomes.RAST.CDS.607 or Mycoplasmoidaceae_MAG_01__testmultiplegenomes.RAST.CDS.605 or Mycoplasmoidaceae_MAG_01__testmultiplegenomes.RAST.CDS.609 or Mycoplasmoidaceae_MAG_01__testmultiplegenomes.RAST.CDS.610 or Mycoplasmoidaceae_MAG_01__testmultiplegenomes.RAST.CDS.602 or Mycoplasmoidaceae_MAG_01__testmultiplegenomes.RAST.CDS.601 or Mycoplasmoidaceae_MAG_01__testmultiplegenomes.RAST.CDS.603 or Mycoplasmoidaceae_MAG_01__testmultiplegenomes.RAST.CDS.604 or Mycoplasmoidaceae_MAG_01__testmultiplegenomes.RAST.CDS.606) and Mycoplasmoidaceae_MAG_01__testmultiplegenomes.RAST.CDS.773 and Mycoplasmoidaceae_MAG_01__testmultiplegenomes.RAST.CDS.344 and (Mycoplasmoidaceae_MAG_01__testmultiplegenomes.RAST.CDS.316 or Mycoplasmoidaceae_MAG_01__testmultiplegenomes.RAST.CDS.315)

Boundary reactions, extracellular space, both ways: 1,2-Diacyl-sn-glycerol (dioctadecanoyl, n-C18:0); meso-2,6-Diaminoheptanedioate; 2-Demethylmenaquinone 8; 4-hydroxybenzoate; 5-Amino-4-oxopentanoate; Acetate; N-acetyl-D-glucosamine; S-Adenosyl-L-homocysteine; L-alanine; D-Alanyl-D-alanine; L-alanyl-L-aspartate; L-alanyl-L-glutamine; L-alanyl-L-glutamate; L-alanylglycine; L-alanyl-L-histidine; L-alanyl-L-leucine; L-alanyl-L-threonine; S-Adenosyl-L-methionine; AMP; D-Arabinose; Arbutin; L-arginine; L-asparagine; L-aspartate; Biotin; calcium(2+); Cob(I)alamin; Cadmium; cellobiose; L-cysteinylglycine; Methane; chorismate; Chloride; Carbon dioxide; Coenzyme A; Co2+; cytosine; Cu2+; L-cysteine; laurate; Enterochelin; Fe3+; Fe-enterobactin; Folate; Formate; D-Fructose; galactitol; D-Glucosamine; D-glucose; L-glutamine; L-glutamate; Glycine; Glycyl-L-asparagine; Glycyl-L-aspartate; Gly-Cys; Glycyl-L-glutamine; Glycyl-L-glutamate; Glycylleucine; Glycyl-L-methionine; Glycylphenylalanine; Glycylproline; Glycyl-L-tyrosine; Guanosine; GTP; proton; Hydrogen; Water; Hg2+; L-histidine; L-isoleucine; potassium; lanosterol; L-leucine; L-lysine; Maltose; D-Mannose; methanol; L-methionine; L-methionyl-L-alanine; magnesium; Mn2+; D-Mannitol; Menaquinone 8; Nicotinate; Ammonium; O2; Lead; L-phenylalanine; Protoheme; hydrogenphosphate; (R)-Pantothenate; L-proline; Putrescine; Pyridoxal; Ubiquinone-8; Riboflavin; Salicin; D-glucitol; L-serine; sulfate; Spermidine; Sucrose; Thiamin; L-threonine; Trehalose; L-tryptophan; tetradecanoate (n-C14:0); L-tyrosine; UMP; L-valine; Zinc.

Boundary reactions, cytosol, both ways: Produced biomass.

Genes: Mycoplasmoidaceae_MAG_01__testmultiplegenomes.RAST.CDS.719, Mycoplasmoidaceae_MAG_01__testmultiplegenomes.RAST.CDS.714, Mycoplasmoidaceae_MAG_01__testmultiplegenomes.RAST.CDS.716, Mycoplasmoidaceae_MAG_01__testmultiplegenomes.RAST.CDS.715, Mycoplasmoidaceae_MAG_01__testmultiplegenomes.RAST.CDS.276, Mycoplasmoidaceae_MAG_01__testmultiplegenomes.RAST.CDS.121, Mycoplasmoidaceae_MAG_01__testmultiplegenomes.RAST.CDS.122, Mycoplasmoidaceae_MAG_01__testmultiplegenomes.RAST.CDS.226, Mycoplasmoidaceae_MAG_01__testmultiplegenomes.RAST.CDS.528, Mycoplasmoidaceae_MAG_01__testmultiplegenomes.RAST.CDS.529, Mycoplasmoidaceae_MAG_01__testmultiplegenomes.RAST.CDS.526, Mycoplasmoidaceae_MAG_01__testmultiplegenomes.RAST.CDS.588, Mycoplasmoidaceae_MAG_01__testmultiplegenomes.RAST.CDS.589, Mycoplasmoidaceae_MAG_01__testmultiplegenomes.RAST.CDS.225, Mycoplasmoidaceae_MAG_01__testmultiplegenomes.RAST.CDS.523, Mycoplasmoidaceae_MAG_01__testmultiplegenomes.RAST.CDS.222, Mycoplasmoidaceae_MAG_01__testmultiplegenomes.RAST.CDS.525, Mycoplasmoidaceae_MAG_01__testmultiplegenomes.RAST.CDS.224, Mycoplasmoidaceae_MAG_01__testmultiplegenomes.RAST.CDS.855, Mycoplasmoidaceae_MAG_01__testmultiplegenomes.RAST.CDS.856, Mycoplasmoidaceae_MAG_01__testmultiplegenomes.RAST.CDS.671, Mycoplasmoidaceae_MAG_01__testmultiplegenomes.RAST.CDS.672, Mycoplasmoidaceae_MAG_01__testmultiplegenomes.RAST.CDS.670, Mycoplasmoidaceae_MAG_01__testmultiplegenomes.RAST.CDS.669, Mycoplasmoidaceae_MAG_01__testmultiplegenomes.RAST.CDS.673, Mycoplasmoidaceae_MAG_01__testmultiplegenomes.RAST.CDS.72, Mycoplasmoidaceae_MAG_01__testmultiplegenomes.RAST.CDS.352, Mycoplasmoidaceae_MAG_01__testmultiplegenomes.RAST.CDS.353, Mycoplasmoidaceae_MAG_01__testmultiplegenomes.RAST.CDS.949, Mycoplasmoidaceae_MAG_01__testmultiplegenomes.RAST.CDS.950, Mycoplasmoidaceae_MAG_01__testmultiplegenomes.RAST.CDS.311, Mycoplasmoidaceae_MAG_01__testmultiplegenomes.RAST.CDS.472, Mycoplasmoidaceae_MAG_01__testmultiplegenomes.RAST.CDS.471, Mycoplasmoidaceae_MAG_01__testmultiplegenomes.RAST.CDS.8, Mycoplasmoidaceae_MAG_01__testmultiplegenomes.RAST.CDS.7, Mycoplasmoidaceae_MAG_01__testmultiplegenomes.RAST.CDS.216, Mycoplasmoidaceae_MAG_01__testmultiplegenomes.RAST.CDS.92, Mycoplasmoidaceae_MAG_01__testmultiplegenomes.RAST.CDS.93, Mycoplasmoidaceae_MAG_01__testmultiplegenomes.RAST.CDS.94, Mycoplasmoidaceae_MAG_01__testmultiplegenomes.RAST.CDS.215, Mycoplasmoidaceae_MAG_01__testmultiplegenomes.RAST.CDS.214, Mycoplasmoidaceae_MAG_01__testmultiplegenomes.RAST.CDS.416, Mycoplasmoidaceae_MAG_01__testmultiplegenomes.RAST.CDS.812, Mycoplasmoidaceae_MAG_01__testmultiplegenomes.RAST.CDS.814, Mycoplasmoidaceae_MAG_01__testmultiplegenomes.RAST.CDS.286, Mycoplasmoidaceae_MAG_01__testmultiplegenomes.RAST.CDS.1056, Mycoplasmoidaceae_MAG_01__testmultiplegenomes.RAST.CDS.1057, Mycoplasmoidaceae_MAG_01__testmultiplegenomes.RAST.CDS.1055, Mycoplasmoidaceae_MAG_01__testmultiplegenomes.RAST.CDS.294, Mycoplasmoidaceae_MAG_01__testmultiplegenomes.RAST.CDS.843, Mycoplasmoidaceae_MAG_01__testmultiplegenomes.RAST.CDS.419, Mycoplasmoidaceae_MAG_01__testmultiplegenomes.RAST.CDS.34, Mycoplasmoidaceae_MAG_01__testmultiplegenomes.RAST.CDS.33, Mycoplasmoidaceae_MAG_01__testmultiplegenomes.RAST.CDS.292, Mycoplasmoidaceae_MAG_01__testmultiplegenomes.RAST.CDS.666, Mycoplasmoidaceae_MAG_01__testmultiplegenomes.RAST.CDS.293, Mycoplasmoidaceae_MAG_01__testmultiplegenomes.RAST.CDS.146, Mycoplasmoidaceae_MAG_01__testmultiplegenomes.RAST.CDS.312, Mycoplasmoidaceae_MAG_01__testmultiplegenomes.RAST.CDS.313, Mycoplasmoidaceae_MAG_01__testmultiplegenomes.RAST.CDS.811, Mycoplasmoidaceae_MAG_01__testmultiplegenomes.RAST.CDS.483, Mycoplasmoidaceae_MAG_01__testmultiplegenomes.RAST.CDS.262, Mycoplasmoidaceae_MAG_01__testmultiplegenomes.RAST.CDS.299, Mycoplasmoidaceae_MAG_01__testmultiplegenomes.RAST.CDS.890, Mycoplasmoidaceae_MAG_01__testmultiplegenomes.RAST.CDS.886, Mycoplasmoidaceae_MAG_01__testmultiplegenomes.RAST.CDS.888, Mycoplasmoidaceae_MAG_01__testmultiplegenomes.RAST.CDS.889, Mycoplasmoidaceae_MAG_01__testmultiplegenomes.RAST.CDS.67, Mycoplasmoidaceae_MAG_01__testmultiplegenomes.RAST.CDS.69, Mycoplasmoidaceae_MAG_01__testmultiplegenomes.RAST.CDS.68, Mycoplasmoidaceae_MAG_01__testmultiplegenomes.RAST.CDS.288, Mycoplasmoidaceae_MAG_01__testmultiplegenomes.RAST.CDS.298, Mycoplasmoidaceae_MAG_01__testmultiplegenomes.RAST.CDS.613, Mycoplasmoidaceae_MAG_01__testmultiplegenomes.RAST.CDS.277, Mycoplasmoidaceae_MAG_01__testmultiplegenomes.RAST.CDS.285, Mycoplasmoidaceae_MAG_01__testmultiplegenomes.RAST.CDS.680, Mycoplasmoidaceae_MAG_01__testmultiplegenomes.RAST.CDS.296, Mycoplasmoidaceae_MAG_01__testmultiplegenomes.RAST.CDS.295, Mycoplasmoidaceae_MAG_01__testmultiplegenomes.RAST.CDS.297, Mycoplasmoidaceae_MAG_01__testmultiplegenomes.RAST.CDS.850, Mycoplasmoidaceae_MAG_01__testmultiplegenomes.RAST.CDS.852, Mycoplasmoidaceae_MAG_01__testmultiplegenomes.RAST.CDS.287, Mycoplasmoidaceae_MAG_01__testmultiplegenomes.RAST.CDS.149, Mycoplasmoidaceae_MAG_01__testmultiplegenomes.RAST.CDS.317, Mycoplasmoidaceae_MAG_01__testmultiplegenomes.RAST.CDS.922, Mycoplasmoidaceae_MAG_01__testmultiplegenomes.RAST.CDS.923, Mycoplasmoidaceae_MAG_01__testmultiplegenomes.RAST.CDS.304, Mycoplasmoidaceae_MAG_01__testmultiplegenomes.RAST.CDS.612, Mycoplasmoidaceae_MAG_01__testmultiplegenomes.RAST.CDS.645, Mycoplasmoidaceae_MAG_01__testmultiplegenomes.RAST.CDS.646, Mycoplasmoidaceae_MAG_01__testmultiplegenomes.RAST.CDS.795, Mycoplasmoidaceae_MAG_01__testmultiplegenomes.RAST.CDS.983, Mycoplasmoidaceae_MAG_01__testmultiplegenomes.RAST.CDS.982, Mycoplasmoidaceae_MAG_01__testmultiplegenomes.RAST.CDS.300, Mycoplasmoidaceae_MAG_01__testmultiplegenomes.RAST.CDS.346, Mycoplasmoidaceae_MAG_01__testmultiplegenomes.RAST.CDS.283, Mycoplasmoidaceae_MAG_01__testmultiplegenomes.RAST.CDS.776, Mycoplasmoidaceae_MAG_01__testmultiplegenomes.RAST.CDS.280, Mycoplasmoidaceae_MAG_01__testmultiplegenomes.RAST.CDS.246, Mycoplasmoidaceae_MAG_01__testmultiplegenomes.RAST.CDS.279, Mycoplasmoidaceae_MAG_01__testmultiplegenomes.RAST.CDS.278, Mycoplasmoidaceae_MAG_01__testmultiplegenomes.RAST.CDS.754, Mycoplasmoidaceae_MAG_01__testmultiplegenomes.RAST.CDS.752, Mycoplasmoidaceae_MAG_01__testmultiplegenomes.RAST.CDS.777, Mycoplasmoidaceae_MAG_01__testmultiplegenomes.RAST.CDS.303, Mycoplasmoidaceae_MAG_01__testmultiplegenomes.RAST.CDS.761, Mycoplasmoidaceae_MAG_01__testmultiplegenomes.RAST.CDS.751, Mycoplasmoidaceae_MAG_01__testmultiplegenomes.RAST.CDS.644, Mycoplasmoidaceae_MAG_01__testmultiplegenomes.RAST.CDS.727, Mycoplasmoidaceae_MAG_01__testmultiplegenomes.RAST.CDS.726, Mycoplasmoidaceae_MAG_01__testmultiplegenomes.RAST.CDS.924, Mycoplasmoidaceae_MAG_01__testmultiplegenomes.RAST.CDS.347, Mycoplasmoidaceae_MAG_01__testmultiplegenomes.RAST.CDS.609, Mycoplasmoidaceae_MAG_01__testmultiplegenomes.RAST.CDS.610, Mycoplasmoidaceae_MAG_01__testmultiplegenomes.RAST.CDS.608, Mycoplasmoidaceae_MAG_01__testmultiplegenomes.RAST.CDS.607, Mycoplasmoidaceae_MAG_01__testmultiplegenomes.RAST.CDS.605, Mycoplasmoidaceae_MAG_01__testmultiplegenomes.RAST.CDS.603, Mycoplasmoidaceae_MAG_01__testmultiplegenomes.RAST.CDS.604, Mycoplasmoidaceae_MAG_01__testmultiplegenomes.RAST.CDS.606, Mycoplasmoidaceae_MAG_01__testmultiplegenomes.RAST.CDS.602, Mycoplasmoidaceae_MAG_01__testmultiplegenomes.RAST.CDS.601, Mycoplasmoidaceae_MAG_01__testmultiplegenomes.RAST.CDS.95, Mycoplasmoidaceae_MAG_01__testmultiplegenomes.RAST.CDS.96, Mycoplasmoidaceae_MAG_01__testmultiplegenomes.RAST.CDS.773, Mycoplasmoidaceae_MAG_01__testmultiplegenomes.RAST.CDS.344, Mycoplasmoidaceae_MAG_01__testmultiplegenomes.RAST.CDS.316, Mycoplasmoidaceae_MAG_01__testmultiplegenomes.RAST.CDS.315

Subsystem: Exchange/demand reaction